One subsystem of Gut microbiome atlas model msp_1107, a genome-scale metabolic model of [Bacteroides] sp. CAG:1060 (metagenomic species pangenome msp_1107): 12 reactions.
The model file names no subsystems; reactions are grouped by the subsystem or pathway that their identifiers have in BiGG, VMH, KEGG or MetaCyc, so a group may be only a fragment of its pathway.

- H2O + CELB → 2 beta-D-Glucose in the cytosol. beta-D-Glucoside glucohydrolase (EC 3.2.1.21), no gene assigned.
- H2O + CELB → 2 D-Glucose in the cytosol. 1,4-beta-D-Glucan glucohydrolase (EC 3.2.1.74, 3.2.1.21), no gene assigned.
- Maltose + Amylotriose ⇌ D-Glucose + Maltotetraose in the cytosol. Amylomaltase (maltotriose) (EC 2.4.1.25), no gene assigned.
- Maltose + Maltotetraose ⇌ D-Glucose + Maltopentaose in the cytosol. Amylomaltase (maltotetraose) (EC 2.4.1.25), no gene assigned.
- Maltose + Maltopentaose ⇌ D-Glucose + Maltohexaose in the cytosol. Amylomaltase (maltopentaose) (EC 2.4.1.25), no gene assigned.
- UDPglucuronate ⇌ UDPgalacturonate in the cytosol. UDPglucuronate 4-epimerase (EC 5.1.3.6), no gene assigned.
- Phosphate + H+ + Starch ⇌ Glucose-1-phosphate + Amylose in the cytosol. 1,4-alpha-D-Glucan:orthophosphate alpha-D-glucosyltransferase (EC 2.4.1.1), no gene assigned.
- ATP + Glucose-1-phosphate ⇌ PPi + ADPglucose in the cytosol. ATP:alpha-D-glucose-1-phosphate adenyltransferase (EC 2.7.7.27), no gene assigned.
- H2O + Cyclomaltodextrin → Maltodextrin in the cytosol. Cyclomaltodextrin dextrin-hydrolase (decyclizing) (EC 3.2.1.54), no gene assigned.
- H2O + D-Glucoside → D-Glucose + ROH in the cytosol. D-Glucoside glucohydrolase (EC 3.2.1.21), no gene assigned.
- Starch → 4 D-Glucose + Maltose in the cytosol. 1,4-alpha-D-Glucan maltohydrolase (EC 3.2.1.2), no gene assigned.
- H2O + Maltose → 2 D-Glucose in the cytosol. alpha-D-Glucoside glucohydrolase (EC 3.2.1.20), no gene assigned.

Subsystem: Starch and sucrose metabolism